Cofactor and Prosthetic Group Biosynthesis in an organism or community that the file does not name
Subsystem of C_perfringens_C36 (behzadk/ParaGEM), a genome-scale metabolic model of an organism or community that the file does not name. It holds 91 reactions and 71 genes.
The model file names no subsystems; reactions are grouped by the subsystem or pathway that their identifiers have in BiGG, VMH, KEGG or MetaCyc, so a group may be only a fragment of its pathway.

- Apoprotein + CoA → Acyl carrier protein + H+ + Adenosine 3',5'-bisphosphate in the cytosol. Acyl-carrier protein synthase (EC 2.7.8.7), encoded by DSM11782_02147.
- Chorismate + L-Glutamine → 4-amino-4-deoxychorismate + L-Glutamate in the cytosol. 4-amino-4-deoxychorismate synthase (EC 2.6.1.85), encoded by DSM11782_02431 and DSM11782_02432.
- 4-amino-4-deoxychorismate → 4-Aminobenzoate + H+ + Pyruvate in the cytosol. 4-aminobenzoate synthase (EC 4.1.3.38), encoded by DSM11782_02263 or DSM11782_02430.
- Glyceraldehyde 3-phosphate + H+ + Pyruvate → CO2 + 1-deoxy-D-xylulose 5-phosphate in the cytosol. 1-deoxy-D-xylulose 5-phosphate synthase (EC 2.2.1.7), encoded by DSM11782_02310.
- 1-deoxy-D-xylulose 5-phosphate + H+ + NADPH → 2-C-methyl-D-erythritol 4-phosphate + NADP+ in the cytosol. 1-deoxy-D-xylulose reductoisomerase (EC 1.1.1.267), encoded by DSM11782_00408.
- 2-C-methyl-D-erythritol 4-phosphate + CTP + H+ → 4-(cytidine 5'-diphospho)-2-C-methyl-D-erythritol + Diphosphate in the cytosol. 2-C-methyl-D-erythritol 4-phosphate cytidylyltransferase (EC 2.7.7.60), encoded by DSM11782_01575.
- 4-(cytidine 5'-diphospho)-2-C-methyl-D-erythritol + ATP → 2-phospho-4-(cytidine 5'-diphospho)-2-C-methyl-D-erythritol + ADP + H+ in the cytosol. 4-(cytidine 5'-diphospho)-2-C-methyl-D-erythritol kinase (EC 2.7.1.148), encoded by DSM11782_02171.
- 2-phospho-4-(cytidine 5'-diphospho)-2-C-methyl-D-erythritol → 2-C-methyl-D-erythritol 2,4-cyclodiphosphate + CMP in the cytosol. 2-C-methyl-D-erythritol 2,4-cyclodiphosphate synthase (EC 4.6.1.12), encoded by DSM11782_00926.
- 2-C-methyl-D-erythritol 2,4-cyclodiphosphate + NADH → 1-hydroxy-2-methyl-2-(E)-butenyl 4-diphosphate + H2O + NAD+ in the cytosol. 2C-methyl-D-erythritol 2,4 cyclodiphosphate dehydratase, encoded by DSM11782_00406.
- H+ + 1-hydroxy-2-methyl-2-(E)-butenyl 4-diphosphate + NADH → Dimethylallyl diphosphate + H2O + NAD+ in the cytosol. 1-hydroxy-2-methyl-2-(E)-butenyl 4-diphosphate reductase (dmpp) (EC 1.17.1.2), encoded by DSM11782_02573.
- Dimethylallyl diphosphate + Isopentenyl diphosphate → Geranyl diphosphate + Diphosphate in the cytosol. Dimethylallyltranstransferase (EC 2.5.1.1), encoded by DSM11782_02311.
- Geranyl diphosphate + Isopentenyl diphosphate → Farnesyl diphosphate + Diphosphate in the cytosol. Geranyltranstransferase (EC 2.5.1.10), encoded by DSM11782_02311 or DSM11782_02941.
- Farnesyl diphosphate + 5 Isopentenyl diphosphate → All-trans-Octaprenyl diphosphate + 5 Diphosphate in the cytosol. Octaprenyl pyrophosphate synthase (EC 2.5.1.90), no gene assigned.
- 1,4-Dihydroxy-2-naphthoate + All-trans-Octaprenyl diphosphate → 2-Demethylmenaquinone 8 + CO2 + H+ + Diphosphate in the cytosol. 1,4-dihydroxy-2-naphthoate octaprenyltransferase, no gene assigned.
- Farnesyl diphosphate + 8 Isopentenyl diphosphate → 8 Diphosphate + Undecaprenyl diphosphate in the cytosol. Undecaprenyl diphosphate synthase (EC 2.5.1, 2.5.1.31, 2.5.1.), encoded by DSM11782_00410 or DSM11782_02941.
- H+ + 1-hydroxy-2-methyl-2-(E)-butenyl 4-diphosphate + NADH → H2O + Isopentenyl diphosphate + NAD+ in the cytosol. 1-hydroxy-2-methyl-2-(E)-butenyl 4-diphosphate reductase (ipdp) (EC 1.17.1.2), encoded by DSM11782_02573.
- 1-deoxy-D-xylulose 5-phosphate + NAD+ + O-Phospho-4-hydroxy-L-threonine → CO2 + H+ + 2 H2O + NADH + Pyridoxine 5'-phosphate + Phosphate in the cytosol. Pyridoxine 5'-phosphate synthase, no gene assigned.
- NAD+ + Pyridoxine 5'-phosphate → H+ + NADH + Pyridoxal 5'-phosphate in the cytosol. Pyridoxine 5'-phosphate oxidase (anaerboic, no gene assigned.
- H2O + Pyridoxal 5'-phosphate → Phosphate + Pyridoxal in the cytosol. Pyridoxal 5-phosphate phosphatase (EC 3.1.3.74), encoded by DSM11782_00275 or DSM11782_02929.
- ATP + Pyridoxal → ADP + H+ + Pyridoxal 5'-phosphate in the cytosol. Pyridoxal kinase (EC 2.7.1.35), encoded by DSM11782_00929.
- H2O + Pyridoxine 5'-phosphate → Phosphate + Pyridoxine in the cytosol. Pyridoxine 5-phosphate phosphatase (EC 3.1.3.74), encoded by DSM11782_02929.
- ATP + Pyridoxine → ADP + H+ + Pyridoxine 5'-phosphate in the cytosol. Pyridoxine kinase (EC 2.7.1.35), encoded by DSM11782_00929.
- ATP + L-Cysteine + 1-deoxy-D-xylulose 5-phosphate + L-Tyrosine → 4-Methyl-5-(2-phosphoethyl)-thiazole + L-Alanine + AMP + CO2 + H+ + H2O + Diphosphate + 4-Hydroxy-benzyl alcohol in the cytosol. Thiazole phosphate synthesis, encoded by DSM11782_01147 or (DSM11782_01034 and DSM11782_02579).
- 2-Methyl-4-amino-5-hydroxymethylpyrimidine diphosphate + 4-Methyl-5-(2-phosphoethyl)-thiazole + H+ → Diphosphate + Thiamin monophosphate in the cytosol. Thiamine-phosphate diphosphorylase (EC 2.5.1.3), encoded by DSM11782_02482 or DSM11782_02635.
- ATP + Thiamin monophosphate → ADP + Thiamine diphosphate in the cytosol. Thiamine-phosphate kinase (EC 2.7.4.16), no gene assigned.
- 2 H2O + Thiamine diphosphate → H+ + 2 Phosphate + Thiamin in the cytosol. Acidphosphatase (EC 3.1.3.2), no gene assigned.
- ATP + Dihydropteroate + L-Glutamate → ADP + 7,8-Dihydrofolate + H+ + Phosphate in the cytosol. Dihydrofolate synthase (EC 6.3.2.17), encoded by DSM11782_01984.
- 7,8-Dihydrofolate + H+ + NADPH ⇌ NADP+ + 5,6,7,8-Tetrahydrofolate in the cytosol. Dihydrofolate reductase (EC 1.5.1.3), encoded by DSM11782_01044.
- ATP + L-Glutamate + TRNA (Glu) → AMP + L-Glutamyl-tRNA(Glu) + Diphosphate in the cytosol. Glutamyl-tRNA synthetase (EC 6.1.1.24), encoded by DSM11782_02448.
- L-Glutamyl-tRNA(Glu) + H+ + NADPH → L-Glutamate 1-semialdehyde + NADP+ + TRNA (Glu) in the cytosol. Glutamyl-tRNA reductase (EC 1.2.1.70), encoded by DSM11782_00725.
- L-Glutamate 1-semialdehyde ⇌ 5-Amino-4-oxopentanoate in the cytosol. Glutamate-1-semialdehyde aminotransferase (EC 5.4.3.8), encoded by DSM11782_00730.
- 2 5-Amino-4-oxopentanoate → H+ + 2 H2O + Porphobilinogen in the cytosol. Porphobilinogen synthase (EC 4.2.1.24), encoded by DSM11782_00729.
- H2O + 4 Porphobilinogen → Hydroxymethylbilane + 4 Ammonium in the cytosol. Hydroxymethylbilane synthase (EC 4.3.1.8), encoded by DSM11782_00727.
- Hydroxymethylbilane → H2O + Uroporphyrinogen III in the cytosol. Uroporphyrinogen-III synthase (EC 4.2.1.75), encoded by DSM11782_00728.
- 2 S-Adenosyl-L-methionine + Uroporphyrinogen III → 2 S-Adenosyl-L-homocysteine + Dihydrosirohydrochlorin + H+ in the cytosol. Uroporphyrinogen methyltransferase (EC 2.1.1.107), encoded by DSM11782_00728 or DSM11782_02136.
- Dihydrosirohydrochlorin + NAD+ → H+ + NADH + Sirohydrochlorin in the cytosol. Sirohydrochlorin dehydrogenase (NAD) (EC 1.3.1.76), encoded by DSM11782_00726.
- Fe2+ + Sirohydrochlorin → 3 H+ + Siroheme in the cytosol. Sirohydrochlorin ferrochelatase (EC 4.99.1.4), encoded by DSM11782_00726.
- 4 H+ + Uroporphyrinogen III → 4 CO2 + Coproporphyrinogen III in the cytosol. Uroporphyrinogen decarboxylase (uroporphyrinogen III) (EC 4.1.1.37), no gene assigned.
- Coproporphyrinogen III + 2 H+ + O2 → 2 CO2 + 2 H2O + Protoporphyrinogen IX in the cytosol. Coproporphyrinogen oxidase (O2 required) (EC 1.3.3.3), encoded by DSM11782_00431 or DSM11782_02001.
- 1.5 O2 + Protoporphyrinogen IX → 3 H2O + Protoporphyrin in the cytosol. Protoporphyrinogen oxidase (aerobic) (EC 1.3.3.4), encoded by DSM11782_02180.
- Fe2+ + Protoporphyrin → 2 H+ + Protoheme in the cytosol. Ferrochelatase (EC 4.99.1.1), no gene assigned.
- 3 Fumarate + Protoporphyrinogen IX → Protoporphyrin + 3 Succinate in the cytosol. Protoporphyrinogen oxidase (anaerobic) (EC 1.3.3.4), no gene assigned.
- L-Glutamate + 2-Oxo-3-hydroxy-4-phosphobutanoate ⇌ 2-Oxoglutarate + O-Phospho-4-hydroxy-L-threonine in the cytosol. O-Phospho-4-hydroxy-L-threonine:2-oxoglutarate aminotransferase (EC 2.6.1.52), no gene assigned.
- 2-Demethylmenaquinol 8 + S-Adenosyl-L-methionine → S-Adenosyl-L-homocysteine + H+ + Menaquinol 8 in the cytosol. S-adenosylmethione:2-demthylmenaquinole methyltransferase (menaquinone 8) (EC 2.1.1.163), encoded by DSM11782_01121.
- 5-amino-1-(5-phospho-D-ribosyl)imidazole + H2O + NAD+ → 4-Amino-2-methyl-5-phosphomethylpyrimidine + 2 Formate + 3 H+ + NADH in the cytosol. 4-amino-2-methyl-5-phosphomethylpyrimidine synthetase, encoded by DSM11782_01929.
- 4-Amino-2-methyl-5-phosphomethylpyrimidine + ATP → 2-Methyl-4-amino-5-hydroxymethylpyrimidine diphosphate + ADP in the cytosol. Phosphomethylpyrimidine kinase (EC 2.7.4.7), encoded by DSM11782_02637.
- 2-Methyl-4-amino-5-hydroxymethylpyrimidine diphosphate + H2O → 4-Amino-2-methyl-5-phosphomethylpyrimidine + H+ + Phosphate in the cytosol. 2-Methyl-4-amino-5-hydroxymethylpyrimidine diphosphatase, encoded by DSM11782_00275.
- 5-Amino-6-(5'-phosphoribosylamino)uracil + H+ + NADPH → 5-Amino-6-(5'-phosphoribitylamino)uracil + NADP+ in the cytosol. 5-amino-6-(5-phosphoribosylamino)uracil reductase (EC 1.1.1.193), encoded by DSM11782_00018.
- 5-Amino-6-(5'-phosphoribitylamino)uracil + H2O → 4-(1-D-Ribitylamino)-5-aminouracil + Phosphate in the cytosol. Pyrimidine phosphatase (EC 3.1.3.-), no gene assigned.
- 4-(1-D-Ribitylamino)-5-aminouracil + 3,4-dihydroxy-2-butanone 4-phosphate → 6,7-Dimethyl-8-(1-D-ribityl)lumazine + 2 H2O + Phosphate in the cytosol. Riboflavin synthase (EC 2.5.1.78), encoded by DSM11782_00015 or (DSM11782_00015 and DSM11782_00017).
- 2 6,7-Dimethyl-8-(1-D-ribityl)lumazine → 4-(1-D-Ribitylamino)-5-aminouracil + Riboflavin in the cytosol. Riboflavin synthase (EC 2.5.1.9), encoded by DSM11782_00015 or (DSM11782_00015 and DSM11782_00017).
- H+ + NADH + Riboflavin → NAD+ + Reduced riboflavin in the cytosol. Flavin reductase (NAD) (EC 1.5.1.41), encoded by DSM11782_01113.
- ATP + Riboflavin → ADP + FMN + H+ in the cytosol. Riboflavin kinase (EC 2.7.1.26), encoded by DSM11782_00396.
- ATP + FMN + H+ → FAD + Diphosphate in the cytosol. FMN adenylyltransferase (EC 2.7.7.2), encoded by DSM11782_00396.
- L-Aspartate + Fumarate → H+ + Iminoaspartate + Succinate in the cytosol. L-aspartate oxidase (EC 1.5.99), no gene assigned.
- Dihydroxyacetone phosphate + Iminoaspartate → 2 H2O + Phosphate + Quinolinate in the cytosol. Quinolinate synthase (EC 2.5.1.72), encoded by DSM11782_01028.
- 2 H+ + 5-Phospho-alpha-D-ribose 1-diphosphate + Quinolinate → CO2 + Nicotinate D-ribonucleotide + Diphosphate in the cytosol. Nicotinate-nucleotide diphosphorylase (carboxylating) (EC 2.4.2.19), encoded by DSM11782_01030.
- Dethiobiotin + 2 Sulfur ⇌ Biotin + Hydrogen sulfide in the cytosol. Biotin synthase (EC 2.8.1.6), encoded by DSM11782_02041.
- S-Adenosyl-L-methionine + Dethiobiotin + Sulfur → Biotin + 5'-Deoxyadenosine + H+ + L-Methionine in the cytosol. Biotin synthase (EC 2.8.1.6), encoded by DSM11782_00832.
- 5'-Deoxyadenosine + H2O → 5'-deoxyribose + Adenine in the cytosol. 5'-deoxyadenosine nuclosidase, no gene assigned.
- D-Ribulose 5-phosphate → 3,4-dihydroxy-2-butanone 4-phosphate + Formate + H+ in the cytosol. 3,4-Dihydroxy-2-butanone-4-phosphate synthase (EC 4.1.99.12), encoded by DSM11782_00016.
- D-Erythrose 4-phosphate + H2O + NAD+ ⇌ 4-Phospho-D-erythronate + 2 H+ + NADH in the cytosol. Erythrose 4-phosphate dehydrogenase (EC 1.2.1.72), no gene assigned.
- 4-Phospho-D-erythronate + NAD+ ⇌ H+ + NADH + 2-Oxo-3-hydroxy-4-phosphobutanoate in the cytosol. Erythronate 4-phosphate (4per) dehydrogenase (EC 1.1.1.290), no gene assigned.
- GTP + H2O → 2-Amino-4-hydroxy-6-(erythro-1,2,3-trihydroxypropyl)dihydropteridine triphosphate + Formate + H+ in the cytosol. GTP cyclohydrolase I (EC 3.5.4.16), encoded by DSM11782_02429.
- 2-Amino-4-hydroxy-6-(erythro-1,2,3-trihydroxypropyl)dihydropteridine triphosphate + H2O → Dihydroneopterin monophosphate + H+ + Diphosphate in the cytosol. Dihydroneopterin triphosphate pyrophosphatase (EC 3.6.1.67), encoded by DSM11782_00569 or DSM11782_02634.
- Dihydroneopterin monophosphate + H2O → Dihydroneopterin + Phosphate in the cytosol. Dihydroneopterin monophosphate dephosphorylase (EC 3.6.1.-), encoded by DSM11782_02634.
- ATP + GTP → AMP + Guanosine 3'-diphosphate 5'-triphosphate + H+ in the cytosol. GTP diphosphokinase (EC 2.7.6.5), encoded by DSM11782_00860 or DSM11782_02004.
- Guanosine 3'-diphosphate 5'-triphosphate + H2O → GTP + Diphosphate in the cytosol. Guanosine 3'-diphosphate 5'-triphosphate 3'-diphosphatase (EC 3.1.7.2), no gene assigned.
- 4-Methyl-5-(2-hydroxyethyl)-thiazole + ATP → 4-Methyl-5-(2-phosphoethyl)-thiazole + ADP + H+ in the cytosol. Hydroxyethylthiazole kinase (EC 2.7.1.50), encoded by DSM11782_02148 or DSM11782_02636.
- 4-Amino-5-hydroxymethyl-2-methylpyrimidine + ATP → 4-Amino-2-methyl-5-phosphomethylpyrimidine + ADP + H+ in the cytosol. Hydroxymethylpyrimidine kinase (ATP) (EC 2.7.1.49), encoded by DSM11782_00929 or DSM11782_02637.
- H2O + NAD+ → AMP + 2 H+ + NMN in the cytosol. NAD diphosphatase (EC 3.6.1.9), encoded by DSM11782_00299 or DSM11782_02106.
- ATP + NAD+ → ADP + H+ + NADP+ in the cytosol. NAD kinase (EC 2.7.1.23), encoded by DSM11782_01180 or DSM11782_02308.
- ATP + Deamino-NAD+ + Ammonium → AMP + H+ + NAD+ + Diphosphate in the cytosol. NAD synthase (nh3) (EC 6.3.1.5), encoded by DSM11782_02533.
- H2O + Nicotinamide → Nicotinate + Ammonium in the cytosol. Nicotinamidase (EC 3.5.1.19), encoded by DSM11782_01392.
- O-Succinylbenzoyl-CoA → CoA + 1,4-Dihydroxy-2-naphthoate in the cytosol. Naphthoate synthase (EC 4.1.3.36), no gene assigned.
- ATP + (R)-Pantothenate → D-4'-Phosphopantothenate + ADP + H+ in the cytosol. Pantothenate kinase (EC 2.7.1.33), encoded by DSM11782_02051 or DSM11782_02260.
- D-4'-Phosphopantothenate + CTP + L-Cysteine → N-((R)-4-Phosphopantothenoyl)-L-cysteine + CMP + H+ + Diphosphate in the cytosol. Phosphopantothenate-cysteine ligase (EC 6.3.2.5), encoded by DSM11782_02237.
- N-((R)-4-Phosphopantothenoyl)-L-cysteine + H+ → CO2 + Pantetheine 4'-phosphate in the cytosol. Phosphopantothenoylcysteine decarboxylase (EC 4.1.1.36), encoded by DSM11782_02237.
- ATP + H+ + Pantetheine 4'-phosphate → Dephospho-CoA + Diphosphate in the cytosol. Pantetheine-phosphate adenylyltransferase (EC 2.7.7.3), encoded by DSM11782_00442.
- ATP + Dephospho-CoA → ADP + CoA + H+ in the cytosol. Dephospho-CoA kinase (EC 2.7.1.24), encoded by DSM11782_00159.
- ATP + N Ribosylnicotinamide C11H15N2O5 → ADP + H+ + NMN in the cytosol. Ribosylnicotinamide kinase (EC 2.7.1.22), encoded by DSM11782_01117.
- Chorismate → 4-Hydroxybenzoate + Pyruvate in the cytosol. Chorismate pyruvate lyase (EC 4.1.3.40), no gene assigned.
- [2Fe-2S] iron-sulfur cluster + S-Adenosyl-L-methionine + Dethiobiotin → [2Fe-1S] desulfurated iron-sulfur cluster + Biotin + 5'-Deoxyadenosine + H+ + L-Methionine in the cytosol. Biotin synthase, encoded by DSM11782_00832.
- [2Fe-1S] desulfurated iron-sulfur cluster + IscS with bound sulfur + IscU scaffold protein → 4 H+ + IscS sulfur acceptor protein + IscU with bound [2Fe-2S] cluster in the cytosol. ISC [2Fe-2S] regeneration, encoded by DSM11782_02275 and DSM11782_02276.
- L-Cysteine + IscS sulfur acceptor protein → L-Alanine + IscS with bound sulfur in the cytosol. ISC Cysteine desulfuration, encoded by DSM11782_02276.
- 4 H+ + IscU with bound [2Fe-2S] cluster → [2Fe-2S] iron-sulfur cluster + IscU scaffold protein in the cytosol. ISC [2Fe-2S] Transfer, encoded by DSM11782_02275 and DSM11782_02276.
- 2 [4Fe-4S] iron-sulfur cluster + 2 H+ + 2 Nitric oxide → 2 [3Fe-4S] damaged iron-sulfur cluster + 2 Fe3+ + H2O + Nitrous oxide in the cytosol. Iron-sulfur cluster damage (nitrous oxide, spontaneous), spontaneous (no gene).
- [3Fe-4S] damaged iron-sulfur cluster + Fe2+ → [4Fe-4S] iron-sulfur cluster in the cytosol. Iron-sulfur cluster repair, encoded by DSM11782_00204.
- 2 [4Fe-4S] iron-sulfur cluster + 2 H+ + Hydrogen peroxide → 2 [3Fe-4S] damaged iron-sulfur cluster + 2 Fe3+ + 2 H2O in the cytosol. Iron-sulfur cluster damage (peroxide, spontaneous), no gene assigned.
- H2O + Pyridoxamine 5'-phosphate → Phosphate + Pyridoxamine in the cytosol. Hypothetical enyme (EC 3.1.3.74), no gene assigned.
- ATP + Pyridoxamine → ADP + H+ + Pyridoxamine 5'-phosphate in the cytosol. Pyridoxamine kinase (EC 2.7.1.35), encoded by DSM11782_00929.